One subsystem of akk_GCF_023516715.1 (Zhangjyfree/fast-mic-manuscript), a genome-scale metabolic model of an organism or community that the file does not name: 25 reactions and 13 genes.

1. acetaldehyde:NAD+ oxidoreductase (CoA-acetylating), EC 1.2.1.10
   NAD + CoA + Acetaldehyde <-> H+ + NADH + Acetyl-CoA  (cytosol)

2. 2-phospho-D-glycerate hydro-lyase (phosphoenolpyruvate-forming), EC 4.2.1.11
   2-Phospho-D-glycerate <-> H2O + Phosphoenolpyruvate  (cytosol)
   Genes: NZ_JAMGSI010000002_1_110 or NZ_JAMGSI010000002_1_440

3. ATP:pyruvate 2-O-phosphotransferase, EC 2.7.1.40
   H+ + ADP + Phosphoenolpyruvate -> Pyruvate + ATP  (cytosol)
   Genes: NZ_JAMGSI010000002_1_963

4. (R)-Lactate:NAD+ oxidoreductase, EC 1.1.1.28
   NAD + D-Lactate <-> H+ + Pyruvate + NADH  (cytosol)
   Genes: NZ_JAMGSI010000002_1_529

5. GTP:pyruvate 2-O-phosphotransferase, EC 2.7.1.40
   H+ + Phosphoenolpyruvate + GDP -> Pyruvate + GTP  (cytosol)
   Genes: NZ_JAMGSI010000002_1_963

6. CTP:pyruvate 2-O-phosphotransferase, EC 2.7.1.40
   H+ + Phosphoenolpyruvate + CDP -> Pyruvate + CTP  (cytosol)
   Genes: NZ_JAMGSI010000002_1_963

7. UTP:pyruvate 2-O-phosphotransferase, EC 2.7.1.40
   H+ + UDP + Phosphoenolpyruvate -> Pyruvate + UTP  (cytosol)
   Genes: NZ_JAMGSI010000002_1_963

8. ITP:pyruvate 2-O-phosphotransferase, EC 2.7.1.40
   H+ + Phosphoenolpyruvate + IDP -> Pyruvate + ITP  (cytosol)
   Genes: NZ_JAMGSI010000002_1_963

9. dATP:pyruvate 2-O-phosphotransferase, EC 2.7.1.40
   H+ + Phosphoenolpyruvate + dADP -> Pyruvate + dATP  (cytosol)
   Genes: NZ_JAMGSI010000002_1_963

10. dGTP:pyruvate 2-O-phosphotransferase, EC 2.7.1.40
   H+ + Phosphoenolpyruvate + dGDP -> Pyruvate + dGTP  (cytosol)
   Genes: NZ_JAMGSI010000002_1_963

11. NTP:pyruvate O2-phosphotransferase, EC 2.7.1.40
   H+ + Phosphoenolpyruvate + NDP -> Pyruvate + NTP  (cytosol)
   Genes: NZ_JAMGSI010000002_1_963

12. D-glucose-6-phosphate aldose-ketose-isomerase, EC 5.3.1.9
   D-glucose-6-phosphate <-> D-fructose-6-phosphate  (cytosol)
   Genes: NZ_JAMGSI010000001_1_848

13. beta-D-Glucose 6-phosphate ketol-isomerase, EC 5.3.1.9
   beta-D-Glucose 6-phosphate <-> D-fructose-6-phosphate  (cytosol)
   Genes: NZ_JAMGSI010000001_1_848

14. Glycerol:NAD+ oxidoreductase, EC 1.1.1.21
   NAD + Glycerol <-> H+ + NADH + D-Glyceraldehyde  (cytosol)
   Genes: NZ_JAMGSI010000001_1_1048 or NZ_JAMGSI010000001_1_1079 or NZ_JAMGSI010000001_1_321 or NZ_JAMGSI010000002_1_384

15. D-Glyceraldehyde-3-phosphate:NAD+ oxidoreductase(phosphorylating), EC 1.2.1.12
   Phosphate + NAD + Glyceraldehyde3-phosphate <-> H+ + NADH + 1,3-Bisphospho-D-glycerate  (cytosol)
   Genes: NZ_JAMGSI010000001_1_120

16. ATP:3-phospho-D-glycerate 1-phosphotransferase, EC 2.7.2.3
   ATP + 3-Phosphoglycerate <-> ADP + 1,3-Bisphospho-D-glycerate  (cytosol)
   Genes: NZ_JAMGSI010000001_1_121

17. 3-phospho-D-glycerate 1,2-phosphomutase, EC 5.4.2.11
   H+ + 1,3-Bisphospho-D-glycerate -> DPG  (cytosol)
   Genes: NZ_JAMGSI010000002_1_530

18. 2,3-bisphospho-D-glycerate 2-phosphohydrolase, EC 5.4.2.11
   H2O + DPG -> Phosphate + 2 H+ + 3-Phosphoglycerate  (cytosol)
   Genes: NZ_JAMGSI010000002_1_530

19. 2-Phospho-D-glycerate 2,3-phosphomutase, EC 5.4.2.12
   2-Phospho-D-glycerate <-> 3-Phosphoglycerate  (cytosol)
   Genes: NZ_JAMGSI010000002_1_530 or NZ_JAMGSI010000003_1_108

20. butanal:NAD+ oxidoreductase (CoA-acylating), EC 1.2.1.10
   NAD + CoA + Butanal <-> H+ + NADH + Butyryl-CoA  (cytosol)

21. D-Ribulose-5-phosphate 3-epimerase, EC 5.1.3.1
   D-Ribulose5-phosphate <-> D-Xylulose5-phosphate  (cytosol)

22. alpha-D-Glucose 6-phosphate ketol-isomerase, EC 5.3.1.9
   D-glucose-6-phosphate <-> beta-D-Glucose 6-phosphate  (cytosol)
   Genes: NZ_JAMGSI010000001_1_848

23. 3-Phospho-D-erythronate hydro-lyase, EC 4.2.1.11
   3-Phospho-D-erythronate <-> H2O + Phosphoenol-4-deoxy-3-tetrulosonate  (cytosol)
   Genes: NZ_JAMGSI010000002_1_110 or NZ_JAMGSI010000002_1_440

24. alpha-D-Glucose 6-phosphate ketol-isomerase, EC 5.3.1.9
   6-O-phosphonato-alpha-D-glucopyranose <-> 6-O-phosphonato-beta-D-fructofuranose  (cytosol)
   Genes: NZ_JAMGSI010000001_1_848

25. Ribulose Phosphate 3 Epimerase, EC 5.1.3.1
   L-ribulose-5-phosphate <-> L-Xylulose 5-phosphate  (cytosol)

Genes: NZ_JAMGSI010000002_1_963, NZ_JAMGSI010000002_1_110, NZ_JAMGSI010000002_1_440, NZ_JAMGSI010000002_1_529, NZ_JAMGSI010000001_1_848, NZ_JAMGSI010000001_1_1048, NZ_JAMGSI010000001_1_1079, NZ_JAMGSI010000001_1_321, NZ_JAMGSI010000002_1_384, NZ_JAMGSI010000001_1_120, NZ_JAMGSI010000001_1_121, NZ_JAMGSI010000002_1_530, NZ_JAMGSI010000003_1_108

Subsystem: heterolactic fermentation